Pathway: Fatty acid biosynthesis - Chlamydia trachomatis F/11-96
KEGG pathway ctch00061
Organism: Chlamydia trachomatis F/11-96 (Prokaryotes > Bacteria > Chlamydiota > Chlamydia)
Derived from the reference map by orthology, which does not show that the pathway is active here.
Class: Metabolism > Lipid metabolism

Fatty acid biosynthesis, elongation (module M00083, complete in this genome)
1. Acetyl-[acyl-carrier protein] + Malonyl-[acyl-carrier protein] => Acetoacetyl-[acp]. Acetyl-[acyl-carrier protein] + Malonyl-[acyl-carrier protein] <=> Acetoacetyl-[acp] + CO2 + Acyl-carrier protein (R04355, EC 2.3.1.179). Catalysed by 3-oxoacyl-[acyl-carrier-protein] synthase II: O173_04300.
2. Acetoacetyl-[acp] <=> (3R)-3-Hydroxybutanoyl-[acyl-carrier protein]. (3R)-3-Hydroxybutanoyl-[acyl-carrier protein] + NADP+ <=> Acetoacetyl-[acp] + NADPH + H+ (R04533, EC 1.1.1.100). Catalysed by 3-oxoacyl-[acyl-carrier protein] reductase: O173_01290.
3. (3R)-3-Hydroxybutanoyl-[acyl-carrier protein] <=> But-2-enoyl-[acyl-carrier protein]. (3R)-3-Hydroxybutanoyl-[acyl-carrier protein] <=> But-2-enoyl-[acyl-carrier protein] + H2O (R04428, EC 4.2.1.59). Catalysed by 3-hydroxyacyl-[acyl-carrier-protein] dehydratase: O173_02940.
4. But-2-enoyl-[acyl-carrier protein] <=> Butyryl-[acp]. Butyryl-[acp] + NAD+ <=> But-2-enoyl-[acyl-carrier protein] + NADH + H+ (R04429, EC 1.3.1.9). Catalysed by enoyl-[acyl-carrier protein] reductase I: O173_00565. Alternatively: Butyryl-[acp] + NADP+ <=> But-2-enoyl-[acyl-carrier protein] + NADPH + H+ (R04430, EC 1.3.1.10). Catalysed by enoyl-[acyl-carrier protein] reductase I: O173_00565.
5. Butyryl-[acp] + Malonyl-[acyl-carrier protein] => 3-Oxohexanoyl-[acp]. Butyryl-[acp] + Malonyl-[acyl-carrier protein] <=> 3-Oxohexanoyl-[acp] + CO2 + Acyl-carrier protein (R04952, EC 2.3.1.179). Catalysed by 3-oxoacyl-[acyl-carrier-protein] synthase II: O173_04300.
6. 3-Oxohexanoyl-[acp] <=> (3R)-3-Hydroxyhexanoyl-[acyl-carrier protein]. (3R)-3-Hydroxyhexanoyl-[acyl-carrier protein] + NADP+ <=> 3-Oxohexanoyl-[acp] + NADPH + H+ (R04953, EC 1.1.1.100). Catalysed by 3-oxoacyl-[acyl-carrier protein] reductase: O173_01290.
7. (3R)-3-Hydroxyhexanoyl-[acyl-carrier protein] <=> trans-Hex-2-enoyl-[acp]. (3R)-3-Hydroxyhexanoyl-[acyl-carrier protein] <=> trans-Hex-2-enoyl-[acp] + H2O (R04954, EC 4.2.1.59). Catalysed by 3-hydroxyacyl-[acyl-carrier-protein] dehydratase: O173_02940.
8. trans-Hex-2-enoyl-[acp] <=> Hexanoyl-[acp]. Hexanoyl-[acp] + NAD+ <=> trans-Hex-2-enoyl-[acp] + NADH + H+ (R04955, EC 1.3.1.9). Catalysed by enoyl-[acyl-carrier protein] reductase I: O173_00565. Alternatively: Hexanoyl-[acp] + NADP+ <=> trans-Hex-2-enoyl-[acp] + NADPH + H+ (R04956, EC 1.3.1.10). Catalysed by enoyl-[acyl-carrier protein] reductase I: O173_00565.
9. Hexanoyl-[acp] + Malonyl-[acyl-carrier protein] => 3-Oxooctanoyl-[acp]. Hexanoyl-[acp] + Malonyl-[acyl-carrier protein] <=> 3-Oxooctanoyl-[acp] + CO2 + Acyl-carrier protein (R04957, EC 2.3.1.179). Catalysed by 3-oxoacyl-[acyl-carrier-protein] synthase II: O173_04300.
10. 3-Oxooctanoyl-[acp] <=> (3R)-3-Hydroxyoctanoyl-[acyl-carrier protein]. (3R)-3-Hydroxyoctanoyl-[acyl-carrier protein] + NADP+ <=> 3-Oxooctanoyl-[acp] + NADPH + H+ (R04536, EC 1.1.1.100). Catalysed by 3-oxoacyl-[acyl-carrier protein] reductase: O173_01290.
11. (3R)-3-Hydroxyoctanoyl-[acyl-carrier protein] <=> trans-Oct-2-enoyl-[acp]. (3R)-3-Hydroxyoctanoyl-[acyl-carrier protein] <=> trans-Oct-2-enoyl-[acp] + H2O (R04537, EC 4.2.1.59). Catalysed by 3-hydroxyacyl-[acyl-carrier-protein] dehydratase: O173_02940.
12. trans-Oct-2-enoyl-[acp] <=> Octanoyl-[acp]. Octanoyl-[acp] + NAD+ <=> trans-Oct-2-enoyl-[acp] + NADH + H+ (R04958, EC 1.3.1.9). Catalysed by enoyl-[acyl-carrier protein] reductase I: O173_00565. Alternatively: Octanoyl-[acp] + NADP+ <=> trans-Oct-2-enoyl-[acp] + NADPH + H+ (R04959, EC 1.3.1.10). Catalysed by enoyl-[acyl-carrier protein] reductase I: O173_00565.
13. Octanoyl-[acp] + Malonyl-[acyl-carrier protein] => 3-Oxodecanoyl-[acp]. Octanoyl-[acp] + Malonyl-[acyl-carrier protein] <=> 3-Oxodecanoyl-[acp] + CO2 + Acyl-carrier protein (R04960, EC 2.3.1.179). Catalysed by 3-oxoacyl-[acyl-carrier-protein] synthase II: O173_04300.
14. 3-Oxodecanoyl-[acp] <=> (3R)-3-Hydroxydecanoyl-[acyl-carrier protein]. (3R)-3-Hydroxydecanoyl-[acyl-carrier protein] + NADP+ <=> 3-Oxodecanoyl-[acp] + NADPH (R04534, EC 1.1.1.100). Catalysed by 3-oxoacyl-[acyl-carrier protein] reductase: O173_01290.
15. (3R)-3-Hydroxydecanoyl-[acyl-carrier protein] <=> trans-Dec-2-enoyl-[acp]. (3R)-3-Hydroxydecanoyl-[acyl-carrier protein] <=> trans-Dec-2-enoyl-[acp] + H2O (R04535, EC 4.2.1.59). Catalysed by 3-hydroxyacyl-[acyl-carrier-protein] dehydratase: O173_02940.
16. trans-Dec-2-enoyl-[acp] <=> Decanoyl-[acp]. Decanoyl-[acp] + NAD+ <=> trans-Dec-2-enoyl-[acp] + NADH + H+ (R04961, EC 1.3.1.9). Catalysed by enoyl-[acyl-carrier protein] reductase I: O173_00565. Alternatively: Decanoyl-[acp] + NADP+ <=> trans-Dec-2-enoyl-[acp] + NADPH + H+ (R04962, EC 1.3.1.10). Catalysed by enoyl-[acyl-carrier protein] reductase I: O173_00565.
17. Decanoyl-[acp] + Malonyl-[acyl-carrier protein] => 3-Oxododecanoyl-[acp]. Decanoyl-[acp] + Malonyl-[acyl-carrier protein] <=> 3-Oxododecanoyl-[acp] + CO2 + Acyl-carrier protein (R04963, EC 2.3.1.179). Catalysed by 3-oxoacyl-[acyl-carrier-protein] synthase II: O173_04300.
18. 3-Oxododecanoyl-[acp] <=> (3R)-3-Hydroxydodecanoyl-[acyl-carrier protein]. (3R)-3-Hydroxydodecanoyl-[acyl-carrier protein] + NADP+ <=> 3-Oxododecanoyl-[acp] + NADPH + H+ (R04964, EC 1.1.1.100). Catalysed by 3-oxoacyl-[acyl-carrier protein] reductase: O173_01290.
19. (3R)-3-Hydroxydodecanoyl-[acyl-carrier protein] <=> trans-Dodec-2-enoyl-[acp]. (3R)-3-Hydroxydodecanoyl-[acyl-carrier protein] <=> trans-Dodec-2-enoyl-[acp] + H2O (R04965, EC 4.2.1.59). Catalysed by 3-hydroxyacyl-[acyl-carrier-protein] dehydratase: O173_02940.
20. trans-Dodec-2-enoyl-[acp] <=> Dodecanoyl-[acyl-carrier protein]. Dodecanoyl-[acyl-carrier protein] + NAD+ <=> trans-Dodec-2-enoyl-[acp] + NADH + H+ (R04724, EC 1.3.1.9). Catalysed by enoyl-[acyl-carrier protein] reductase I: O173_00565. Alternatively: Dodecanoyl-[acyl-carrier protein] + NADP+ <=> trans-Dodec-2-enoyl-[acp] + NADPH + H+ (R04725, EC 1.3.1.10). Catalysed by enoyl-[acyl-carrier protein] reductase I: O173_00565.
21. Dodecanoyl-[acyl-carrier protein] + Malonyl-[acyl-carrier protein] => 3-Oxotetradecanoyl-[acp]. Dodecanoyl-[acyl-carrier protein] + Malonyl-[acyl-carrier protein] <=> 3-Oxotetradecanoyl-[acp] + CO2 + Acyl-carrier protein (R04726, EC 2.3.1.179). Catalysed by 3-oxoacyl-[acyl-carrier-protein] synthase II: O173_04300.
22. 3-Oxotetradecanoyl-[acp] <=> (3R)-3-Hydroxytetradecanoyl-[acyl-carrier protein]. (3R)-3-Hydroxytetradecanoyl-[acyl-carrier protein] + NADP+ <=> 3-Oxotetradecanoyl-[acp] + NADPH + H+ (R04566, EC 1.1.1.100). Catalysed by 3-oxoacyl-[acyl-carrier protein] reductase: O173_01290.
23. (3R)-3-Hydroxytetradecanoyl-[acyl-carrier protein] <=> trans-Tetradec-2-enoyl-[acp]. (3R)-3-Hydroxytetradecanoyl-[acyl-carrier protein] <=> trans-Tetradec-2-enoyl-[acp] + H2O (R04568, EC 4.2.1.59). Catalysed by 3-hydroxyacyl-[acyl-carrier-protein] dehydratase: O173_02940.
24. trans-Tetradec-2-enoyl-[acp] <=> Tetradecanoyl-[acp]. Tetradecanoyl-[acp] + NAD+ <=> trans-Tetradec-2-enoyl-[acp] + NADH + H+ (R04966, EC 1.3.1.9). Catalysed by enoyl-[acyl-carrier protein] reductase I: O173_00565. Alternatively: Tetradecanoyl-[acp] + NADP+ <=> trans-Tetradec-2-enoyl-[acp] + NADPH + H+ (R04967, EC 1.3.1.10). Catalysed by enoyl-[acyl-carrier protein] reductase I: O173_00565.
25. Tetradecanoyl-[acp] + Malonyl-[acyl-carrier protein] => 3-Oxohexadecanoyl-[acp]. Tetradecanoyl-[acp] + Malonyl-[acyl-carrier protein] <=> 3-Oxohexadecanoyl-[acp] + CO2 + Acyl-carrier protein (R04968, EC 2.3.1.179). Catalysed by 3-oxoacyl-[acyl-carrier-protein] synthase II: O173_04300.
26. 3-Oxohexadecanoyl-[acp] <=> (3R)-3-Hydroxypalmitoyl-[acyl-carrier protein]. (3R)-3-Hydroxypalmitoyl-[acyl-carrier protein] + NADP+ <=> 3-Oxohexadecanoyl-[acp] + NADPH + H+ (R04543, EC 1.1.1.100). Catalysed by 3-oxoacyl-[acyl-carrier protein] reductase: O173_01290.
27. (3R)-3-Hydroxypalmitoyl-[acyl-carrier protein] <=> trans-Hexadec-2-enoyl-[acp]. (3R)-3-Hydroxypalmitoyl-[acyl-carrier protein] <=> trans-Hexadec-2-enoyl-[acp] + H2O (R04544, EC 4.2.1.59). Catalysed by 3-hydroxyacyl-[acyl-carrier-protein] dehydratase: O173_02940.
28. trans-Hexadec-2-enoyl-[acp] <=> Hexadecanoyl-[acp]. Hexadecanoyl-[acp] + NAD+ <=> trans-Hexadec-2-enoyl-[acp] + NADH + H+ (R04969, EC 1.3.1.9). Catalysed by enoyl-[acyl-carrier protein] reductase I: O173_00565. Alternatively: Hexadecanoyl-[acp] + NADP+ <=> trans-Hexadec-2-enoyl-[acp] + NADPH + H+ (R04970, EC 1.3.1.10). Catalysed by enoyl-[acyl-carrier protein] reductase I: O173_00565.

Fatty acid biosynthesis, initiation (module M00082, complete in this genome)
1. Acetyl-CoA <=> Malonyl-CoA. ATP + Acetyl-CoA + HCO3- <=> ADP + Orthophosphate + Malonyl-CoA (R00742, EC 6.4.1.2). Catalysed by acetyl-CoA carboxylase, biotin carboxylase subunit: O173_00670; acetyl-CoA carboxylase carboxyl transferase subunit alpha: O173_01440; acetyl-CoA carboxylase carboxyl transferase subunit beta: O173_01585; acetyl-CoA carboxylase biotin carboxyl carrier protein: O173_00665.
2. Malonyl-CoA => Malonyl-[acyl-carrier protein]. Malonyl-CoA + Acyl-carrier protein <=> CoA + Malonyl-[acyl-carrier protein] (R01626, EC 2.3.1.39). Catalysed by [acyl-carrier-protein] S-malonyltransferase: O173_01295.
3. From the substrate of step 1: Acetyl-CoA => Acetyl-[acyl-carrier protein]. Reaction R01624. No gene is listed for this step.
4. Acetyl-[acyl-carrier protein] + Malonyl-[acyl-carrier protein] => Acetoacetyl-[acp]. Reaction R04355 (O173_04300), as in step 1 of module M00083.
- Alternative to steps 3-4: Acetyl-CoA + Malonyl-[acyl-carrier protein] => Acetoacetyl-[acp]. Acetyl-CoA + Malonyl-[acyl-carrier protein] <=> Acetoacetyl-[acp] + CoA + CO2 (R10707, EC 2.3.1.180). Catalysed by 3-oxoacyl-[acyl-carrier-protein] synthase III: O173_01300.

Further reactions
- Acyl-[acyl-carrier protein] + Malonyl-[acyl-carrier protein] => 3-Oxoacyl-[acyl-carrier protein]. Acyl-[acyl-carrier protein] + Malonyl-[acyl-carrier protein] <=> 3-Oxoacyl-[acyl-carrier protein] + CO2 + Acyl-carrier protein (R02768, EC 2.3.1.179). Catalysed by 3-oxoacyl-[acyl-carrier-protein] synthase II: O173_04300.
- 3-Oxoacyl-[acyl-carrier protein] <=> (3R)-3-Hydroxyacyl-[acyl-carrier protein]. (3R)-3-Hydroxyacyl-[acyl-carrier protein] + NADP+ <=> 3-Oxoacyl-[acyl-carrier protein] + NADPH + H+ (R02767, EC 1.1.1.100). Catalysed by 3-oxoacyl-[acyl-carrier protein] reductase: O173_01290.
- (3R)-3-Hydroxyacyl-[acyl-carrier protein] <=> trans-2,3-Dehydroacyl-[acyl-carrier protein]. (3R)-3-Hydroxyacyl-[acyl-carrier protein] <=> trans-2,3-Dehydroacyl-[acyl-carrier protein] + H2O (R10208, EC 4.2.1.59). Catalysed by 3-hydroxyacyl-[acyl-carrier-protein] dehydratase: O173_02940.
- trans-2,3-Dehydroacyl-[acyl-carrier protein] <=> Acyl-[acyl-carrier protein]. Acyl-[acyl-carrier protein] + NAD+ <=> trans-2,3-Dehydroacyl-[acyl-carrier protein] + NADH + H+ (R01403, EC 1.3.1.9). Catalysed by enoyl-[acyl-carrier protein] reductase I: O173_00565.
- trans-2,3-Dehydroacyl-[acyl-carrier protein] <=> Acyl-[acyl-carrier protein]. Acyl-[acyl-carrier protein] + NADP+ <=> trans-2,3-Dehydroacyl-[acyl-carrier protein] + NADPH + H+ (R01404, EC 1.3.1.10). Catalysed by enoyl-[acyl-carrier protein] reductase I: O173_00565.
- Hexadecanoyl-[acp] + Malonyl-[acyl-carrier protein] => 3-Oxostearoyl-[acp]. Hexadecanoyl-[acp] + Malonyl-[acyl-carrier protein] <=> 3-Oxostearoyl-[acp] + Acyl-carrier protein + CO2 (R07762, EC 2.3.1.179). Catalysed by 3-oxoacyl-[acyl-carrier-protein] synthase II: O173_04300.
- 3-Oxostearoyl-[acp] <=> (3R)-3-Hydroxyoctadecanoyl-[acyl-carrier protein]. 3-Oxostearoyl-[acp] + NADPH + H+ <=> (3R)-3-Hydroxyoctadecanoyl-[acyl-carrier protein] + NADP+ (R07763, EC 1.1.1.100). Catalysed by 3-oxoacyl-[acyl-carrier protein] reductase: O173_01290.
- (3R)-3-Hydroxyoctadecanoyl-[acyl-carrier protein] <=> (2E)-Octadecenoyl-[acp]. (3R)-3-Hydroxyoctadecanoyl-[acyl-carrier protein] <=> (2E)-Octadecenoyl-[acp] + H2O (R07764, EC 2.3.1.-, 4.2.1.-). Catalysed by 3-hydroxyacyl-[acyl-carrier-protein] dehydratase: O173_02940.
- (2E)-Octadecenoyl-[acp] <=> Octadecanoyl-[acyl-carrier protein]. (2E)-Octadecenoyl-[acp] + NADH + H+ <=> Octadecanoyl-[acyl-carrier protein] + NAD+ (R07765, EC 1.3.1.9). Catalysed by enoyl-[acyl-carrier protein] reductase I: O173_00565.

Other genes on the map
- O173_01285: acyl carrier protein [K02078]

Modules complete in this genome
- Fatty acid biosynthesis, initiation (M00082)
- Fatty acid biosynthesis, elongation (M00083)
